ATP-driven transport in Citrobacter freundii CFNIH1
Subsystem of EMBL GEMs Citrobacter freundii CFNIH1, a genome-scale metabolic model of Citrobacter freundii CFNIH1. It holds 3 reactions and 13 genes.
The model file names no subsystems; reactions are grouped by the subsystem or pathway that their identifiers have in BiGG, VMH, KEGG or MetaCyc, so a group may be only a fragment of its pathway.

1. L-arginine transport via ABC system, EC 3.6.3.21
   ATP [cytosol] + H2O [cytosol] + L-Arginine [extracellular space] => ADP [cytosol] + L-Arginine [cytosol] + H+ [cytosol] + Phosphate [cytosol]
   Genes: (artP [WP_003027295_1] and WP_003844364.1 and WP_038641891.1 and WP_038641893.1) or (WP_006683634.1 and WP_038642330.1 and WP_038642332.1 and WP_038642334.1)

2. L-lysine transport via ABC system, EC 3.6.3.21
   ATP [cytosol] + H2O [cytosol] + L-Lysine [extracellular space] => ADP [cytosol] + H+ [cytosol] + L-Lysine [cytosol] + Phosphate [cytosol]
   Genes: WP_006683634.1 and WP_038642330.1 and WP_038642332.1 and WP_038642334.1

3. L-threonine transport via ABC system
   ATP [cytosol] + H2O [cytosol] + L-Threonine [extracellular space] => ADP [cytosol] + H+ [cytosol] + Phosphate [cytosol] + L-Threonine [cytosol]
   Genes: WP_003827575.1 and WP_003827578.1 and WP_032940682.1 and WP_038634986.1 and WP_038634995.1